Pyrimidine synthesis in Lactobacillus ruminis DSM 20403 NBRC 102161
Subsystem of AGORA2 Lactobacillus ruminis DSM 20403 NBRC 102161, a genome-scale metabolic model of Lactobacillus ruminis DSM 20403 NBRC 102161, version 2.01. It holds 23 reactions and 14 genes.
Reactions are grouped by the subsystem they have in other AGORA2 strains.

reaction | equation | compartment | EC | gene rule | PMID
Carbamoyl-Phosphate Synthase (Glutamine-Hydrolysing) | 2 ATP + L-glutamine + H2O + Bicarbonate => 2 ADP + Carbamoyl phosphate + L-glutamate + 2 H+ + phosphate | cytoplasm | 6.3.5.5 | LRU01S_RS01385 and LRU01S_RS01390 | -
aspartate carbamoyltransferase | L-aspartate + Carbamoyl phosphate => N-Carbamoyl-L-aspartate + H+ + phosphate | cytoplasm | 2.1.3.2 | LRU01S_RS01400 | -
Dihydroorotase | (S)-dihydroorotate + H2O <=> N-Carbamoyl-L-aspartate + H+ | cytoplasm | 3.5.2.3 | LRU01S_RS01395 | -
CTP Synthase (Glutamine) | ATP + L-glutamine + H2O + UTP => ADP + CTP + L-glutamate + 2 H+ + phosphate | cytoplasm | 6.3.4.2 | LRU01S_RS05230 | -
dihydoorotic acid dehydrogenase (quinone8) | (S)-dihydroorotate + Ubiquinone-8 => Orotate + Ubiquinol-8 | cytoplasm | 1.3.5.2 | unknown gene and LRU01S_RS01380 | -
Orotidine-5-phosphate pyrophosphate phosphoribosyltransferase | Orotate + 5-Phospho-alpha-D-ribose 1-diphosphate => Orotidine 5-phosphate + Diphosphate | cytoplasm | 2.4.2.10 | LRU01S_RS01370 | -
Orotidine-5-Phosphate Decarboxylase | H+ + Orotidine 5-phosphate => CO2 + UMP | cytoplasm | 4.1.1.23 | LRU01S_RS01375 | -
dihydroorotic acid (menaquinone-8) | (S)-dihydroorotate + Menaquinone 8 => Menaquinol 8 + Orotate | cytoplasm | 1.3.5.2 | LRU01S_RS01380 and unknown gene | -
Uridine Kinase (ATP:Uridine) | ATP + Uridine => ADP + H+ + UMP | cytoplasm | 2.7.1.213, 2.7.1.48 | LRU01S_RS00950 | -
cytidine kinase (dCTP:Cytidine) | Cytidine + dCTP => CMP + dCDP + H+ | cytoplasm | 2.7.1.48 | LRU01S_RS00950 | -
cytidine kinase (dUTP:Cytidine) | Cytidine + dUTP => CMP + dUDP + H+ | cytoplasm | 2.7.1.48 | LRU01S_RS00950 | -
cytidine kinase (dATP:Cytidine) | Cytidine + dATP => CMP + dADP + H+ | cytoplasm | 2.7.1.48 | LRU01S_RS00950 | -
cytidine kinase (dGTP:Cytidine) | Cytidine + dGTP => CMP + dGDP + H+ | cytoplasm | 2.7.1.48 | LRU01S_RS00950 | -
cytidine kinase (dTTP:Cytidine) | Cytidine + dTTP => CMP + dTDP + H+ | cytoplasm | 2.7.1.48 | LRU01S_RS00950 | -
uridine kinase (GTP:Uridine) | GTP + Uridine => GDP + H+ + UMP | cytoplasm | 2.7.1.48 | LRU01S_RS00950 | -
uridine kinase (ITP:Uridine) | ITP(3-) + Uridine => H+ + IDP(3-) + UMP | cytoplasm | 2.7.1.48 | LRU01S_RS00950 | -
uridine kinase (UTP:Uridine) | Uridine + UTP => H+ + UDP + UMP | cytoplasm | 2.7.1.48 | LRU01S_RS00950 | -
uridine kinase (dCTP:Uridine) | dCTP + Uridine => dCDP + H+ + UMP | cytoplasm | 2.7.1.48 | LRU01S_RS00950 | -
uridine kinase (dUTP:Uridine) | dUTP + Uridine => dUDP + H+ + UMP | cytoplasm | 2.7.1.48 | LRU01S_RS00950 | -
uridine kinase (dATP:Uridine) | dATP + Uridine => dADP + H+ + UMP | cytoplasm | 2.7.1.48 | LRU01S_RS00950 | -
uridine kinase (dGTP:Uridine) | dGTP + Uridine => dGDP + H+ + UMP | cytoplasm | 2.7.1.48 | LRU01S_RS00950 | -
uridine kinase (dTTP:Uridine) | dTTP + Uridine => dTDP + H+ + UMP | cytoplasm | 2.7.1.48 | LRU01S_RS00950 | -
yUMP synthetase | alpha-D-Ribose 5-phosphate + uracil <=> H2O + Pseudouridine 5-phosphate | cytoplasm | 4.2.1.70 | (LRU01S_RS02250 and LRU01S_RS00100) or (LRU01S_RS01410 and LRU01S_RS06480 and LRU01S_RS00870 and unknown genes | -

Genes: LRU01S_RS01400, LRU01S_RS01385, LRU01S_RS01390, LRU01S_RS05230, LRU01S_RS01380, LRU01S_RS01395, LRU01S_RS01375, LRU01S_RS01370, LRU01S_RS00950, LRU01S_RS02250, LRU01S_RS00100, LRU01S_RS01410, LRU01S_RS06480, LRU01S_RS00870